One subsystem of Acinetobacter baumannii AYE_GCF_000069245.1.seed (wupeng1998/PEAR), a genome-scale metabolic model of Acinetobacter baumannii AYE: 6 reactions and 4 genes.
The model file names no subsystems; reactions are grouped by the subsystem or pathway that their identifiers have in BiGG, VMH, KEGG or MetaCyc, so a group may be only a fragment of its pathway.

- H2O + 3-Hydroxy-L-kynurenine => L-Alanine + H+ + 3-Hydroxyanthranilate in the cytosol. 3-Hydroxy-L-kynurenine hydrolase (EC 3.7.1.3), encoded by WP_000632782.1.
- H2O + L-Kynurenine <=> L-Alanine + H+ + Anthranilate in the cytosol. L-Kynurenine hydrolase (EC 3.7.1.3), encoded by WP_000632782.1.
- H2O + N-Formylkynurenine <=> Formate + H+ + L-Kynurenine in the cytosol. N-Formyl-L-kynurenine amidohydrolase (EC 3.5.1.9), encoded by WP_001255475.1.
- H+ + Indolepyruvate => CO2 + Indoleacetaldehyde in the cytosol. 3-(indol-3-yl)pyruvate carboxy-lyase [(2-indol-3-yl)acetaldehyde-forming] (EC 4.1.1.43, 4.1.1.74), encoded by WP_000469453.1.
- H2O + Indole-3-acetamide => NH3 + Indoleacetate in the cytosol. Indole-3-acetamide amidohydrolase (EC 3.5.1.4), encoded by WP_000063670.1.
- 2-Amino-3-carboxymuconate semialdehyde => H2O + Quinolinate in the cytosol. rxn02989, no gene assigned.

Genes: WP_000632782.1, WP_001255475.1, WP_000469453.1, WP_000063670.1

Subsystem: Tryptophan metabolism